Cardiolipin Biosynthesis CL(15:0/i-22:0/i-22:0/24:0) (SMP0205646)

Organism: Homo sapiens
Category: Metabolite Pathway / Metabolic

Summary:
Cardiolipin (CL) is an important component of the inner mitochondrial membrane where it constitutes about 20% of the total lipid composition. It is essential for the optimal function of numerous enzymes that are involved in mitochondrial energy metabolism (Wikipedia). Cardiolipin biosynthesis occurs mainly in the mitochondria, but there also exists an alternative synthesis route for CDP-diacylglycerol that takes place in the endoplasmic reticulum. This second route may supplement this pathway. All membrane-localized enzymes are coloured dark green in the image. First, dihydroxyacetone phosphate (or glycerone phosphate) from glycolysis is used by the cytosolic enzyme glycerol-3-phosphate dehydrogenase [NAD(+)] to synthesize sn-glycerol 3-phosphate. Second, the mitochondrial outer membrane enzyme glycerol-3-phosphate acyltransferase esterifies an acyl-group to the sn-1 position of sn-glycerol 3-phosphate to form 1-acyl-sn-glycerol 3-phosphate (lysophosphatidic acid or LPA). Third, the enzyme 1-acyl-sn-glycerol-3-phosphate acyltransferase converts LPA into phosphatidic acid (PA or 1,2-diacyl-sn-glycerol 3-phosphate) by esterifying an acyl-group to the sn-2 position of the glycerol backbone. PA is then transferred to the inner mitochondrial membrane to continue cardiolipin synthesis. Fourth, magnesium-dependent phosphatidate cytidylyltransferase catalyzes the conversion of PA into CDP-diacylglycerol. Fifth, CDP-diacylglycerol--glycerol-3-phosphate 3-phosphatidyltransferase synthesizes phosphatidylglycerophosphate (PGP). Sixth, phosphatidylglycerophosphatase and protein-tyrosine phosphatase dephosphorylates PGP to form phosphatidylglycerol (PG). Last, cardiolipin synthase catalyzes the synthesis of cardiolipin by transferring a phosphatidyl group from a second CDP-diacylglycerol to PG. It requires a divalent metal cation cofactor.

References:
PMID 16678169, PMID 21173190, PMID 22409430, PMID 18238778, PMID 24549054, PMID 7772607, PMID 14702039, PMID 17974005